iYL1228 strain model iKP_SF1197: Tranpsort, Inner Membrane
Organism: Klebsiella pneumoniae strain iKP_SF1197
155 reactions and 136 genes.

- 1,4-alpha-D-glucan [periplasm] + ATP C10H12N5O13P3 [cytosol] + H2O [cytosol] → 1,4-alpha-D-glucan [cytosol] + ADP C10H12N5O10P2 [cytosol] + H+ [cytosol] + Phosphate [cytosol]. 1,4-alpha-D-glucan transport via ABC system (periplasm), encoded by KPSF_03958 and KPSF_03956 and KPSF_03959 and KPSF_03957.
- 2-dodecanoyl-sn-glycerol 3-phosphate [periplasm] → 2-dodecanoyl-sn-glycerol 3-phosphate [cytosol]. 2-Acyl-sn-glycero-3-phosphatidate (n-C12:0) transporter via facilitated diffusion (periplasm), encoded by KPSF_02992.
- 2-tetradecanoyl-sn-glycerol 3-phosphate [periplasm] → 2-tetradecanoyl-sn-glycerol 3-phosphate [cytosol]. 2-Acyl-sn-glycero-3-phosphatidate (n-C14:0) transporter via facilitated diffusion (periplasm), encoded by KPSF_02992.
- 2-tetradec-7-enoyl-sn-glycerol 3-phosphate [periplasm] → 2-tetradec-7-enoyl-sn-glycerol 3-phosphate [cytosol]. 2-Acyl-sn-glycero-3-phosphatidate (n-C14:1) transporter via facilitated diffusion (periplasm), encoded by KPSF_02992.
- 2-hexadecanoyl-sn-glycerol 3-phosphate [periplasm] → 2-hexadecanoyl-sn-glycerol 3-phosphate [cytosol]. 2-Acyl-sn-glycero-3-phosphatidate (n-C16:0) transporter via facilitated diffusion (periplasm), encoded by KPSF_02992.
- 2-hexadec-9-enoyl-sn-glycerol 3-phosphate [periplasm] → 2-hexadec-9-enoyl-sn-glycerol 3-phosphate [cytosol]. 2-Acyl-sn-glycero-3-phosphatidate (n-C16:1) transporter via facilitated diffusion (periplasm), encoded by KPSF_02992.
- 2-octadecanoyl-sn-glycerol 3-phosphate [periplasm] → 2-octadecanoyl-sn-glycerol 3-phosphate [cytosol]. 2-Acyl-sn-glycero-3-phosphatidate (n-C18:0) transporter via facilitated diffusion (periplasm), encoded by KPSF_02992.
- 2-octadec-11-enoyl-sn-glycerol 3-phosphate [periplasm] → 2-octadec-11-enoyl-sn-glycerol 3-phosphate [cytosol]. 2-Acyl-sn-glycero-3-phosphatidate (n-C18:1) transporter via facilitated diffusion (periplasm), encoded by KPSF_02992.
- 2-Acyl-sn-glycero-3-phosphoethanolamine (n-C12:0) [periplasm] → 2-Acyl-sn-glycero-3-phosphoethanolamine (n-C12:0) [cytosol]. 2-Acyl-sn-glycero-3-phosphoethanolamine (n-C12:0) transporter via facilitated diffusion (periplasm), encoded by KPSF_02992.
- 2-Acyl-sn-glycero-3-phosphoethanolamine (n-C14:0) [periplasm] → 2-Acyl-sn-glycero-3-phosphoethanolamine (n-C14:0) [cytosol]. 2-Acyl-sn-glycero-3-phosphoethanolamine (n-C14:0) transporter via facilitated diffusion (periplasm), encoded by KPSF_02992.
- 2-Acyl-sn-glycero-3-phosphoethanolamine (n-C14:1) [periplasm] → 2-Acyl-sn-glycero-3-phosphoethanolamine (n-C14:1) [cytosol]. 2-Acyl-sn-glycero-3-phosphoethanolamine (n-C14:1) transporter via facilitated diffusion (periplasm), encoded by KPSF_02992.
- 2-Acyl-sn-glycero-3-phosphoethanolamine (n-C16:0) [periplasm] → 2-Acyl-sn-glycero-3-phosphoethanolamine (n-C16:0) [cytosol]. 2-Acyl-sn-glycero-3-phosphoethanolamine (n-C16:0) transporter via facilitated diffusion (periplasm), encoded by KPSF_02992.
- 2-Acyl-sn-glycero-3-phosphoethanolamine (n-C16:1) [periplasm] → 2-Acyl-sn-glycero-3-phosphoethanolamine (n-C16:1) [cytosol]. 2-Acyl-sn-glycero-3-phosphoethanolamine (n-C16:1) transporter via facilitated diffusion (periplasm), encoded by KPSF_02992.
- 2-Acyl-sn-glycero-3-phosphoethanolamine (n-C18:0) [periplasm] → 2-Acyl-sn-glycero-3-phosphoethanolamine (n-C18:0) [cytosol]. 2-Acyl-sn-glycero-3-phosphoethanolamine (n-C18:0) transporter via facilitated diffusion (periplasm), encoded by KPSF_02992.
- 2-Acyl-sn-glycero-3-phosphoethanolamine (n-C18:1) [periplasm] → 2-Acyl-sn-glycero-3-phosphoethanolamine (n-C18:1) [cytosol]. 2-Acyl-sn-glycero-3-phosphoethanolamine (n-C18:1) transporter via facilitated diffusion (periplasm), encoded by KPSF_02992.
- 2-Acyl-sn-glycero-3-phosphoglycerol (n-C12:0) [periplasm] → 2-Acyl-sn-glycero-3-phosphoglycerol (n-C12:0) [cytosol]. 2-Acyl-sn-glycero-3-phosphoglycerol (n-C12:0) transporter via facilitated diffusion (periplasm), encoded by KPSF_02992.
- 2-Acyl-sn-glycero-3-phosphoglycerol (n-C14:0) [periplasm] → 2-Acyl-sn-glycero-3-phosphoglycerol (n-C14:0) [cytosol]. 2-Acyl-sn-glycero-3-phosphoglycerol (n-C14:0) transporter via facilitated diffusion (periplasm), encoded by KPSF_02992.
- 2-Acyl-sn-glycero-3-phosphoglycerol (n-C14:1) [periplasm] → 2-Acyl-sn-glycero-3-phosphoglycerol (n-C14:1) [cytosol]. 2-Acyl-sn-glycero-3-phosphoglycerol (n-C14:1) transporter via facilitated diffusion (periplasm), encoded by KPSF_02992.
- 2-Acyl-sn-glycero-3-phosphoglycerol (n-C16:0) [periplasm] → 2-Acyl-sn-glycero-3-phosphoglycerol (n-C16:0) [cytosol]. 2-Acyl-sn-glycero-3-phosphoglycerol (n-C16:0) transporter via facilitated diffusion (periplasm), encoded by KPSF_02992.
- 2-Acyl-sn-glycero-3-phosphoglycerol (n-C16:1) [periplasm] → 2-Acyl-sn-glycero-3-phosphoglycerol (n-C16:1) [cytosol]. 2-Acyl-sn-glycero-3-phosphoglycerol (n-C16:1) transporter via facilitated diffusion (periplasm), encoded by KPSF_02992.
- 2-Acyl-sn-glycero-3-phosphoglycerol (n-C18:0) [periplasm] → 2-Acyl-sn-glycero-3-phosphoglycerol (n-C18:0) [cytosol]. 2-Acyl-sn-glycero-3-phosphoglycerol (n-C18:0) transporter via facilitated diffusion (periplasm), encoded by KPSF_02992.
- 2-Acyl-sn-glycero-3-phosphoglycerol (n-C18:1) [periplasm] → 2-Acyl-sn-glycero-3-phosphoglycerol (n-C18:1) [cytosol]. 2-Acyl-sn-glycero-3-phosphoglycerol (n-C18:1) transporter via facilitated diffusion (periplasm), encoded by KPSF_02992.
- 4-Aminobutanoate [periplasm] + H+ [periplasm] → 4-Aminobutanoate [cytosol] + H+ [cytosol]. 4-aminobutyrate transport in via proton symport (periplasm), encoded by KPSF_00958.
- N-Acetyl-D-glucosamine [periplasm] + Phosphoenolpyruvate [cytosol] → N-Acetyl-D-glucosamine 6-phosphate [cytosol] + Pyruvate [cytosol]. N-Acetyl-D-glucosamine transport via PEP:Pyr PTS  (periplasm), encoded by (KPSF_01970 and KPSF_04373 and KPSF_01969 and KPSF_01968) or (KPSF_01316 and KPSF_01969 and KPSF_01968).
- N-Acetyl-D-mannosamine [periplasm] + Phosphoenolpyruvate [cytosol] → N-Acetyl-D-mannosamine 6-phosphate [cytosol] + Pyruvate [cytosol]. N-acetyl-D-mannosamine transport via PTS  (periplasm), encoded by KPSF_01740 and KPSF_01969 and KPSF_01741 and KPSF_01742 and KPSF_01968.
- N-Acetylmuramate [periplasm] + Phosphoenolpyruvate [cytosol] → N-acetylmuramate 6-phosphate [cytosol] + Pyruvate [cytosol]. N-acetylmuramate transport via PEP:Pyr PTS (periplasm), encoded by KPSF_01970 and KPSF_01969 and KPSF_01720 and KPSF_01968.
- O-Acetyl-L-serine [cytosol] → O-Acetyl-L-serine [periplasm]. O-Acetyl-L-serine export via facilitated transport, encoded by KPSF_04522 or KPSF_00931.
- Acetate [periplasm] + Sodium [periplasm] → Acetate [cytosol] + Sodium [cytosol]. Na+/Acetate symport (periplasm), encoded by KPSF_04011.
- Adenosine [periplasm] + H+ [periplasm] → Adenosine [cytosol] + H+ [cytosol]. Adenosine transport in via proton symport (periplasm), encoded by KPSF_02344 or KPSF_05273.
- Adenosylcobalamin [periplasm] + ATP C10H12N5O13P3 [cytosol] + H2O [cytosol] → Adenosylcobalamin [cytosol] + ADP C10H12N5O10P2 [cytosol] + H+ [cytosol] + Phosphate [cytosol]. Adenosylcobalamin transport via ABC system (periplasm), encoded by KPSF_00276 and KPSF_01893 and KPSF_01896.
- 2-Oxoglutarate [periplasm] + H+ [periplasm] ⇌ 2-Oxoglutarate [cytosol] + H+ [cytosol]. 2-oxoglutarate reversible transport via symport (periplasm), encoded by KPSF_02196.
- D-Alanyl-D-alanine [periplasm] + ATP C10H12N5O13P3 [cytosol] + H2O [cytosol] → ADP C10H12N5O10P2 [cytosol] + D-Alanyl-D-alanine [cytosol] + H+ [cytosol] + Phosphate [cytosol]. D-alanyl-D-alanine (DalaDala) transport via ABC system (periplasm), encoded by KPSF_01574 and KPSF_01573 and KPSF_01577 and KPSF_01576 and KPSF_01575.
- L-Alanine [periplasm] + ATP C10H12N5O13P3 [cytosol] + H2O [cytosol] → ADP C10H12N5O10P2 [cytosol] + L-Alanine [cytosol] + H+ [cytosol] + Phosphate [cytosol]. L-alanine transport via ABC system (periplasm), encoded by KPSF_03543 and KPSF_03546 and KPSF_03545 and KPSF_03540 and KPSF_03544.
- L-Alanine [periplasm] + H+ [periplasm] → L-Alanine [cytosol] + H+ [cytosol]. L-alanine transport in via proton symport (periplasm), encoded by KPSF_03383.
- L-Alanine [periplasm] + Sodium [periplasm] → L-Alanine [cytosol] + Sodium [cytosol]. L-alanine transport in via sodium symport (periplasm), encoded by KPSF_00120.
- Aerobactin [periplasm] + ATP C10H12N5O13P3 [cytosol] + H2O [cytosol] → ADP C10H12N5O10P2 [cytosol] + Aerobactin [cytosol] + H+ [cytosol] + Phosphate [cytosol]. Aerobactin transport via ABC system (periplasm), encoded by KPSF_00269 and KPSF_00270 and KPSF_00271.
- L-Ascorbate [periplasm] + Phosphoenolpyruvate [cytosol] → L-ascorbate-6-phosphate [cytosol] + Pyruvate [cytosol]. L-ascorbate transport via PEP:Pyr PTS (periplasm), encoded by KPSF_03395 and KPSF_03397 and KPSF_03396 and KPSF_01969 and KPSF_01968.
- L-Asparagine [periplasm] + H+ [periplasm] ⇌ L-Asparagine [cytosol] + H+ [cytosol]. L-asparagine reversible transport via proton symport (periplasm), encoded by KPSF_00571.
- Arsenite [cytosol] + ATP C10H12N5O13P3 [cytosol] + H2O [cytosol] → ADP C10H12N5O10P2 [cytosol] + Arsenite [periplasm] + H+ [cytosol] + Phosphate [cytosol]. Arsenite efflux via ATP hydrolysis (periplasm) (EC 3.6.3.16), encoded by KPSF_02932.
- L-Aspartate [periplasm] + ATP C10H12N5O13P3 [cytosol] + H2O [cytosol] → ADP C10H12N5O10P2 [cytosol] + L-Aspartate [cytosol] + H+ [cytosol] + Phosphate [cytosol]. L-aspartate transport via ABC system (periplasm) (EC 3.6.3.21), encoded by KPSF_01339 and KPSF_01337 and KPSF_01338 and KPSF_01336.
- L-Aspartate [periplasm] + 2 H+ [periplasm] → L-Aspartate [cytosol] + 2 H+ [cytosol]. Aspartate transport via proton symport (2 H) (periplasm), encoded by KPSF_01555.
- L-Aspartate [periplasm] + 3 H+ [periplasm] → L-Aspartate [cytosol] + 3 H+ [cytosol]. L-asparate transport via proton symport (3 H) (periplasm), encoded by KPSF_04670 or KPSF_04963.
- L-Aspartate [periplasm] + H+ [periplasm] → L-Aspartate [cytosol] + H+ [cytosol]. L-aspartate transport in via proton symport (periplasm), encoded by KPSF_04014.
- Beta-Alanine [periplasm] + H+ [periplasm] → Beta-Alanine [cytosol] + H+ [cytosol]. Beta-alanine transport in via proton symport (periplasm), encoded by KPSF_03383.
- ATP C10H12N5O13P3 [cytosol] + Butanesulfonate [periplasm] + H2O [cytosol] → ADP C10H12N5O10P2 [cytosol] + Butanesulfonate [cytosol] + H+ [cytosol] + Phosphate [cytosol]. Butanesulfonate transport via ABC system (periplasm), encoded by (KPSF_02694 and KPSF_02696 and KPSF_02697) or (KPSF_01019 and KPSF_01020 and KPSF_01021).
- ATP C10H12N5O13P3 [cytosol] + Cobinamide [periplasm] + H2O [cytosol] → ADP C10H12N5O10P2 [cytosol] + Cobinamide [cytosol] + H+ [cytosol] + Phosphate [cytosol]. Cobinamide transport via ABC system (uptake, periplasm) (EC 3.6.3.33), encoded by KPSF_00276 and KPSF_01893 and KPSF_01896.
- ATP C10H12N5O13P3 [cytosol] + Cob(I)alamin [periplasm] + H2O [cytosol] → ADP C10H12N5O10P2 [cytosol] + Cob(I)alamin [cytosol] + H+ [cytosol] + Phosphate [cytosol]. Cob(1)alamin transport via ABC system (periplasm) (EC 3.6.3.33), encoded by KPSF_00276 and KPSF_01893 and KPSF_01896.
- ATP C10H12N5O13P3 [cytosol] + Cys Gly C5H10N2O3S [periplasm] + H2O [cytosol] → ADP C10H12N5O10P2 [cytosol] + Cys Gly C5H10N2O3S [cytosol] + H+ [cytosol] + Phosphate [cytosol]. L-Cysteinylglycine (Cys-Gly) transport via ABC system (periplasm), encoded by KPSF_01574 and KPSF_01573 and KPSF_01577 and KPSF_01576 and KPSF_01575.
- ATP C10H12N5O13P3 [cytosol] + Choline C5H14NO [periplasm] + H2O [cytosol] → ADP C10H12N5O10P2 [cytosol] + Choline C5H14NO [cytosol] + H+ [cytosol] + Phosphate [cytosol]. Choline transport via ABC system (periplasm), encoded by KPSF_00749 and KPSF_00750 and KPSF_00748 and KPSF_00751.
- Choline C5H14NO [periplasm] + H+ [periplasm] → Choline C5H14NO [cytosol] + H+ [cytosol]. Choline transport via proton symport (periplasm), encoded by KPSF_01435.
- ATP C10H12N5O13P3 [cytosol] + Coprogen [periplasm] + H2O [cytosol] → ADP C10H12N5O10P2 [cytosol] + Coprogen [cytosol] + H+ [cytosol] + Phosphate [cytosol]. Coprogen transport via ABC system (periplasm), encoded by KPSF_00269 and KPSF_00270 and KPSF_00271.
- ATP C10H12N5O13P3 [cytosol] + D-Carnitine [periplasm] + H2O [cytosol] → ADP C10H12N5O10P2 [cytosol] + D-Carnitine [cytosol] + H+ [cytosol] + Phosphate [cytosol]. D-carnitine transport via ABC system (periplasm), encoded by KPSF_03731 and KPSF_03730 and KPSF_03732.
- D-Carnitine [periplasm] + H+ [periplasm] ⇌ D-Carnitine [cytosol] + H+ [cytosol]. D-carnitine outward transport (H+ antiport), encoded by KPSF_04774.
- ATP C10H12N5O13P3 [cytosol] + L-Carnitine [periplasm] + H2O [cytosol] → ADP C10H12N5O10P2 [cytosol] + L-Carnitine [cytosol] + H+ [cytosol] + Phosphate [cytosol]. L-carnitine transport via ABC system (periplasm), encoded by KPSF_03730 and KPSF_03731 and KPSF_03732.
- L-Carnitine [periplasm] + H+ [periplasm] ⇌ L-Carnitine [cytosol] + H+ [cytosol]. L-carnitine outward transport (H+ antiport), encoded by KPSF_04774.
- ATP C10H12N5O13P3 [cytosol] + Crotonobetaine [periplasm] + H2O [cytosol] → ADP C10H12N5O10P2 [cytosol] + Crotonobetaine [cytosol] + H+ [cytosol] + Phosphate [cytosol]. Crotonobetaine transport via ABC system (periplasm), encoded by KPSF_03730 and KPSF_03731 and KPSF_03732.
- Crotonobetaine [periplasm] + H+ [periplasm] ⇌ Crotonobetaine [cytosol] + H+ [cytosol]. Cronobetaine outward transport (H+ antiport), encoded by KPSF_04774.
- Cyanate [periplasm] + H+ [periplasm] → Cyanate [cytosol] + H+ [cytosol]. Cyanate transport via proton symport (periplasm), encoded by KPSF_05283.
- ATP C10H12N5O13P3 [cytosol] + L-Cysteine [cytosol] + H2O [cytosol] → ADP C10H12N5O10P2 [cytosol] + L-Cysteine [periplasm] + H+ [cytosol] + Phosphate [cytosol]. L-cysteine export via ABC system (cytoplasm to periplasm) (EC 3.6.3.21), encoded by KPSF_03192 and KPSF_03193.
- L-Cysteine [cytosol] → L-Cysteine [periplasm]. L-cysteine export via facilitated transport, encoded by KPSF_00931 or KPSF_04522.
- Cytidine [periplasm] + H+ [periplasm] → Cytidine [cytosol] + H+ [cytosol]. Cytidine transport in via proton symport (periplasm), encoded by KPSF_02344 or KPSF_05273.
- H+ [periplasm] + D-Lactate [periplasm] ⇌ H+ [cytosol] + D-Lactate [cytosol]. D-lactate transport via proton symport (periplasm), encoded by KPSF_01622.
- Deoxyadenosine [periplasm] + H+ [periplasm] → Deoxyadenosine [cytosol] + H+ [cytosol]. Deoxyadenosine transport in via proton symport (periplasm), encoded by KPSF_05273 or KPSF_02344.
- D-Alanine [periplasm] + H+ [periplasm] → D-Alanine [cytosol] + H+ [cytosol]. D-alanine transport in via proton symport (periplasm), encoded by KPSF_03383.
- Deoxycytidine [periplasm] + H+ [periplasm] → Deoxycytidine [cytosol] + H+ [cytosol]. Deoxycytidine transport in via proton symport (periplasm), encoded by KPSF_02344 or KPSF_05273.
- Deoxyguanosine [periplasm] + H+ [periplasm] → Deoxyguanosine [cytosol] + H+ [cytosol]. Deoxyguanosine transport in via proton symport (periplasm), encoded by KPSF_02344.
- Deoxyinosine [periplasm] + H+ [periplasm] → Deoxyinosine [cytosol] + H+ [cytosol]. Deoxyinosine transport in via proton symport (periplasm), encoded by KPSF_02344.
- H+ [periplasm] + D-Serine [periplasm] → H+ [cytosol] + D-Serine [cytosol]. D-serine transport in via proton symport (periplasm), encoded by KPSF_03383.
- Deoxyuridine [periplasm] + H+ [periplasm] → Deoxyuridine [cytosol] + H+ [cytosol]. Deoxyuridine transport in via proton symport (periplasm), encoded by KPSF_05273 or KPSF_02344.
- ATP C10H12N5O13P3 [cytosol] + Ethanesulfonate [periplasm] + H2O [cytosol] → ADP C10H12N5O10P2 [cytosol] + Ethanesulfonate [cytosol] + H+ [cytosol] + Phosphate [cytosol]. Ethanesulfonate transport via ABC system (periplasm), encoded by KPSF_02694 and KPSF_02696 and KPSF_02697.
- D-Fructose 6-phosphate [periplasm] + 2 Phosphate [cytosol] → D-Fructose 6-phosphate [cytosol] + 2 Phosphate [periplasm]. Fructose-6-phosphate transport via phosphate antiport (periplasm), encoded by KPSF_03829.
- Enterochelin [cytosol] + H+ [periplasm] → Enterochelin [periplasm] + H+ [cytosol]. Enterochelin transport (secretion), encoded by KPSF_01412.
- D-Fructose [periplasm] + Phosphoenolpyruvate [cytosol] → D-Fructose 6-phosphate [cytosol] + Pyruvate [cytosol]. Fructose transport via PEP:Pyr PTS (f6p generating) (periplasm), encoded by KPSF_01740 and KPSF_01969 and KPSF_01741 and KPSF_01742 and KPSF_01968.
- D-Fructose [periplasm] + Phosphoenolpyruvate [cytosol] → D-Fructose 1-phosphate [cytosol] + Pyruvate [cytosol]. D-fructose transport via PEP:Pyr PTS (periplasm), encoded by KPSF_00780 and KPSF_00782 and KPSF_01969 and KPSF_01968.
- L-Fucose [periplasm] + H+ [periplasm] ⇌ L-Fucose [cytosol] + H+ [cytosol]. L-fucose transport via proton symport (periplasm), encoded by KPSF_02884.
- Fumarate [periplasm] + 2 H+ [periplasm] → Fumarate [cytosol] + 2 H+ [cytosol]. Fumarate transport via proton symport (2 H) (periplasm), encoded by KPSF_01555.
- Fumarate [periplasm] + 3 H+ [periplasm] → Fumarate [cytosol] + 3 H+ [cytosol]. Fumarate transport via proton symport (3 H) (periplasm), encoded by KPSF_04963 or KPSF_04670 or KPSF_01363.
- ATP C10H12N5O13P3 [cytosol] + Sn-Glycero-3-phosphocholine [periplasm] + H2O [cytosol] → ADP C10H12N5O10P2 [cytosol] + Sn-Glycero-3-phosphocholine [cytosol] + H+ [cytosol] + Phosphate [cytosol]. Sn-glycerol-3-phosphocholine transport via ABC system (periplasm), encoded by KPSF_03550 and KPSF_03552 and KPSF_03551 and KPSF_03549.
- ATP C10H12N5O13P3 [cytosol] + Sn-Glycero-3-phosphoethanolamine [periplasm] + H2O [cytosol] → ADP C10H12N5O10P2 [cytosol] + Sn-Glycero-3-phosphoethanolamine [cytosol] + H+ [cytosol] + Phosphate [cytosol]. Sn-glycerol-3-phosphoethanolamine transport via ABC system (periplasm), encoded by KPSF_03550 and KPSF_03552 and KPSF_03551 and KPSF_03549.
- ATP C10H12N5O13P3 [cytosol] + Glycerophosphoglycerol [periplasm] + H2O [cytosol] → ADP C10H12N5O10P2 [cytosol] + Glycerophosphoglycerol [cytosol] + H+ [cytosol] + Phosphate [cytosol]. Sn-glycerol-3-phosphoglycerol transport via ABC system (periplasm), encoded by KPSF_03550 and KPSF_03552 and KPSF_03551 and KPSF_03549.
- ATP C10H12N5O13P3 [cytosol] + Sn-Glycero-3-phospho-1-inositol [periplasm] + H2O [cytosol] → ADP C10H12N5O10P2 [cytosol] + Sn-Glycero-3-phospho-1-inositol [cytosol] + H+ [cytosol] + Phosphate [cytosol]. Sn-glycerol-3-phosphoethanolamine transport via ABC system (periplasm), encoded by KPSF_03550 and KPSF_03552 and KPSF_03551 and KPSF_03549.
- ATP C10H12N5O13P3 [cytosol] + Glycerophosphoserine [periplasm] + H2O [cytosol] → ADP C10H12N5O10P2 [cytosol] + Glycerophosphoserine [cytosol] + H+ [cytosol] + Phosphate [cytosol]. Sn-glycerol-3-phosphoserine transport via ABC system (periplasm), encoded by KPSF_03550 and KPSF_03552 and KPSF_03551 and KPSF_03549.
- D-Glucose 6-phosphate [periplasm] + 2 Phosphate [cytosol] → D-Glucose 6-phosphate [cytosol] + 2 Phosphate [periplasm]. Glucose-6-phosphate transport via phosphate antiport (periplasm), encoded by KPSF_03829.
- L-Galactonate [periplasm] + H+ [periplasm] → L-Galactonate [cytosol] + H+ [cytosol]. L-galactonate transport via proton symport (periplasm), encoded by KPSF_04482.
- D-Galactonate [periplasm] + H+ [periplasm] → D-Galactonate [cytosol] + H+ [cytosol]. D-galactonate transport via proton symport (periplasm), encoded by KPSF_03802.
- D-Galactarate [periplasm] + H+ [periplasm] ⇌ D-Galactarate [cytosol] + H+ [cytosol]. D-galactarte transport via proton symport, reversible (periplasm), encoded by KPSF_02844 or KPSF_03535.
- D-Galacturonate [periplasm] + H+ [periplasm] ⇌ D-Galacturonate [cytosol] + H+ [cytosol]. D-galacturonate transport via proton symport, reversible (periplasm), encoded by KPSF_02212.
- ATP C10H12N5O13P3 [cytosol] + D-Galactose [periplasm] + H2O [cytosol] → ADP C10H12N5O10P2 [cytosol] + D-Galactose [cytosol] + H+ [cytosol] + Phosphate [cytosol]. D-galactose transport via ABC system (periplasm) (EC 3.6.3.17), encoded by KPSF_00768 and KPSF_00769 and KPSF_00770.
- D-Galactose [periplasm] + H+ [periplasm] → D-Galactose [cytosol] + H+ [cytosol]. D-galactose transport in via proton symport (periplasm), encoded by KPSF_02364.
- D-Glucosamine 6-phosphate [periplasm] + 2 Phosphate [cytosol] → D-Glucosamine 6-phosphate [cytosol] + 2 Phosphate [periplasm]. D-Glucosamine 6-phosphate transport via phosphate antiport (periplasm), encoded by KPSF_03829.
- D-Glucosamine [periplasm] + Phosphoenolpyruvate [cytosol] → D-Glucosamine 6-phosphate [cytosol] + Pyruvate [cytosol]. D-glucosamine transport via PEP:Pyr PTS (periplasm), encoded by KPSF_01740 and KPSF_01969 and KPSF_01741 and KPSF_01742 and KPSF_01968.
- D-Gluconate [periplasm] + H+ [periplasm] ⇌ D-Gluconate [cytosol] + H+ [cytosol]. D-gluconate transport via proton symport, reversible (periplasm), encoded by KPSF_03562 or KPSF_03576.
- D-Glucarate [periplasm] + H+ [periplasm] ⇌ D-Glucarate [cytosol] + H+ [cytosol]. D-glucarate transport via proton symport, reversible (periplasm), encoded by KPSF_02844 or KPSF_03535.
- D-Glucuronate [periplasm] + H+ [periplasm] ⇌ D-Glucuronate [cytosol] + H+ [cytosol]. D-glucuronate transport via proton symport, reversible (periplasm), encoded by KPSF_02212.
- ATP C10H12N5O13P3 [cytosol] + D-Glucose [periplasm] + H2O [cytosol] → ADP C10H12N5O10P2 [cytosol] + D-Glucose [cytosol] + H+ [cytosol] + Phosphate [cytosol]. D-glucose transport via ABC system (periplasm) (EC 3.6.3.17), encoded by KPSF_00768 and KPSF_00769 and KPSF_00770.
- D-Glucose [periplasm] + Phosphoenolpyruvate [cytosol] → D-Glucose 6-phosphate [cytosol] + Pyruvate [cytosol]. D-glucose transport via PEP:Pyr PTS (periplasm), encoded by (KPSF_01740 and KPSF_01969 and KPSF_01741 and KPSF_01968 and KPSF_01742) or (KPSF_01970 and KPSF_01969 and KPSF_03152 and KPSF_01968) or (KPSF_01970 and KPSF_01969 and KPSF_04373 and KPSF_01968).
- D-Glucose [periplasm] + H+ [periplasm] → D-Glucose [cytosol] + H+ [cytosol]. D-glucose transport in via proton symport (periplasm), encoded by KPSF_02364.
- ATP C10H12N5O13P3 [cytosol] + L-Glutamine [periplasm] + H2O [cytosol] → ADP C10H12N5O10P2 [cytosol] + L-Glutamine [cytosol] + H+ [cytosol] + Phosphate [cytosol]. L-glutamine transport via ABC system (periplasm) (EC 3.6.3.21), encoded by KPSF_03274 and KPSF_03275 and KPSF_03273.
- ATP C10H12N5O13P3 [cytosol] + L-Glutamate [periplasm] + H2O [cytosol] → ADP C10H12N5O10P2 [cytosol] + L-Glutamate [cytosol] + H+ [cytosol] + Phosphate [cytosol]. L-glutamate transport via ABC system (periplasm) (EC 3.6.3.21), encoded by KPSF_01337 and KPSF_01339 and KPSF_01338 and KPSF_01336.
- L-Glutamate [periplasm] + H+ [periplasm] ⇌ L-Glutamate [cytosol] + H+ [cytosol]. L-glutamate transport via proton symport, reversible (periplasm), encoded by KPSF_04014.
- L-Glutamate [periplasm] + Sodium [periplasm] → L-Glutamate [cytosol] + Sodium [cytosol]. Na+/glutamate symport (periplasm), encoded by KPSF_01687.
- D-Glyceraldehyde [periplasm] ⇌ D-Glyceraldehyde [cytosol]. Glyceraldehyde facilitated diffusion (periplasm), encoded by KPSF_02249 or KPSF_01685.
- ATP C10H12N5O13P3 [cytosol] + Glycine betaine [periplasm] + H2O [cytosol] → ADP C10H12N5O10P2 [cytosol] + Glycine betaine [cytosol] + H+ [cytosol] + Phosphate [cytosol]. Glycine betaine transport via ABC system (periplasm), encoded by KPSF_00749 and KPSF_00750 and KPSF_00748 and KPSF_00751.
- ATP C10H12N5O13P3 [cytosol] + Glycerol 3-phosphate [periplasm] + H2O [cytosol] → ADP C10H12N5O10P2 [cytosol] + Glycerol 3-phosphate [cytosol] + H+ [cytosol] + Phosphate [cytosol]. Sn-Glycerol 3-phosphate transport via ABC system (periplasm) (EC 3.6.3.20), encoded by KPSF_03550 and KPSF_03552 and KPSF_03551 and KPSF_03549.
- Glycerol 3-phosphate [periplasm] + Phosphate [cytosol] → Glycerol 3-phosphate [cytosol] + Phosphate [periplasm]. Glycerol-3-phosphate : phosphate antiporter (periplasm), encoded by KPSF_00828.
- (R)-Glycerate [periplasm] + H+ [periplasm] ⇌ (R)-Glycerate [cytosol] + H+ [cytosol]. D-glycerate transport via proton symport, reversible (periplasm), encoded by KPSF_02844 or KPSF_03535.
- Glycolate C2H3O3 [periplasm] + H+ [periplasm] ⇌ Glycolate C2H3O3 [cytosol] + H+ [cytosol]. Glycolate transport via proton symport, reversible (periplasm), encoded by KPSF_01622.
- Glycolate C2H3O3 [periplasm] + Sodium [periplasm] → Glycolate C2H3O3 [cytosol] + Sodium [cytosol]. Glycolate transport via sodium symport (periplasm), encoded by KPSF_04011.
- Glycerol [cytosol] ⇌ Glycerol [periplasm]. Glycerol transport via channel (periplasm), encoded by KPSF_02249 or KPSF_01685.
- Glycine [periplasm] + H+ [periplasm] → Glycine [cytosol] + H+ [cytosol]. Glycine transport in via proton symport (periplasm), encoded by KPSF_03383.
- Glycine [periplasm] + Sodium [periplasm] → Glycine [cytosol] + Sodium [cytosol]. Glycine transport in via sodium symport (periplasm), encoded by KPSF_00120.
- Guanosine [periplasm] + H+ [periplasm] → Guanosine [cytosol] + H+ [cytosol]. Guanosine transport in via proton symport (periplasm), encoded by KPSF_02344.
- H2O [periplasm] ⇌ H2O [cytosol]. H2O transport via diffusion (periplasm), encoded by KPSF_03202.
- 3-hydroxycinnamic acid [periplasm] + H+ [periplasm] ⇌ 3-hydroxycinnamic acid [cytosol] + H+ [cytosol]. 3-hydroxycinnamic acid transport via proton symport, reversible (periplasm), encoded by KPSF_01949.
- ATP C10H12N5O13P3 [cytosol] + H2O [cytosol] + L-Histidine [periplasm] → ADP C10H12N5O10P2 [cytosol] + H+ [cytosol] + L-Histidine [cytosol] + Phosphate [cytosol]. L-histidine transport via ABC system (periplasm) (EC 3.6.3.21), encoded by KPSF_00879 and KPSF_00878 and KPSF_00880 and KPSF_00877.
- H+ [periplasm] + L-Histidine [periplasm] ⇌ H+ [cytosol] + L-Histidine [cytosol]. L-histidine reversible transport via proton symport (periplasm), encoded by KPSF_00218.
- H+ [periplasm] + L-Homoserine [cytosol] → H+ [cytosol] + L-Homoserine [periplasm]. L-homoserineserine efflux via proton symport, encoded by KPSF_03271 or KPSF_04142.
- 3-(3-hydroxy-phenyl)propionate [periplasm] + H+ [periplasm] ⇌ 3-(3-hydroxy-phenyl)propionate [cytosol] + H+ [cytosol]. 3-(3-hydroxyphenyl)propionate transport via proton symport, reversible (periplasm), encoded by KPSF_01949.
- ATP C10H12N5O13P3 [cytosol] + H2O [cytosol] + L-Isoleucine [periplasm] → ADP C10H12N5O10P2 [cytosol] + H+ [cytosol] + L-Isoleucine [cytosol] + Phosphate [cytosol]. L-isoleucine transport via ABC system (periplasm), encoded by KPSF_03543 and KPSF_03546 and KPSF_03545 and KPSF_03540 and KPSF_03544.
- H+ [periplasm] + L-Isoleucine [periplasm] ⇌ H+ [cytosol] + L-Isoleucine [cytosol]. L-isoleucine reversible transport via proton symport (periplasm), encoded by KPSF_01051.
- H+ [periplasm] + Inosine [periplasm] → H+ [cytosol] + Inosine [cytosol]. Inosine transport in via proton symport (periplasm), encoded by KPSF_02344.
- ATP C10H12N5O13P3 [cytosol] + H2O [cytosol] + Isethionic acid [periplasm] → ADP C10H12N5O10P2 [cytosol] + H+ [cytosol] + Isethionic acid [cytosol] + Phosphate [cytosol]. Isethionate transport via ABC system (periplasm), encoded by (KPSF_02694 and KPSF_02696 and KPSF_02697) or (KPSF_01019 and KPSF_01020 and KPSF_01021).
- ATP C10H12N5O13P3 [cytosol] + H2O [cytosol] + KDO(2)-lipid IV(A) [cytosol] → ADP C10H12N5O10P2 [cytosol] + H+ [cytosol] + KDO(2)-lipid IV(A) [periplasm] + Phosphate [cytosol]. KDO(2)-lipid IV A transport via ABC system (periplasm), encoded by KPSF_02722.
- H+ [periplasm] + L-Lactate [periplasm] ⇌ H+ [cytosol] + L-Lactate [cytosol]. L-lactate reversible transport via proton symport (periplasm), encoded by KPSF_01622.
- ATP C10H12N5O13P3 [cytosol] + H2O [cytosol] + L-Leucine [periplasm] → ADP C10H12N5O10P2 [cytosol] + H+ [cytosol] + L-Leucine [cytosol] + Phosphate [cytosol]. L-leucine transport via ABC system (periplasm), encoded by (KPSF_03543 and KPSF_03546 and KPSF_03540 and KPSF_03545 and KPSF_03544) or (KPSF_03543 and KPSF_03546 and KPSF_03542 and KPSF_03545 and KPSF_03544).
- H+ [periplasm] + L-Leucine [periplasm] ⇌ H+ [cytosol] + L-Leucine [cytosol]. L-leucine reversible transport via proton symport (periplasm), encoded by KPSF_01051.
- H+ [periplasm] + L-Lyxose [periplasm] → H+ [cytosol] + L-Lyxose [cytosol]. L-Lyxose transport via proton symport (periplasm), encoded by KPSF_03881.
- 2 H+ [periplasm] + D-Malate [periplasm] → 2 H+ [cytosol] + D-Malate [cytosol]. D-Malate transport via proton symport (2 H) (periplasm), encoded by KPSF_01555.
- ATP C10H12N5O13P3 [cytosol] + H2O [cytosol] + Maltohexaose [periplasm] → ADP C10H12N5O10P2 [cytosol] + H+ [cytosol] + Maltohexaose [cytosol] + Phosphate [cytosol]. Maltohexaose transport via ABC system (periplasm), encoded by KPSF_03958 and KPSF_03959 and KPSF_03956 and KPSF_03957.
- ATP C10H12N5O13P3 [cytosol] + H2O [cytosol] + Maltopentaose [periplasm] → ADP C10H12N5O10P2 [cytosol] + H+ [cytosol] + Maltopentaose [cytosol] + Phosphate [cytosol]. Maltopentaose transport via ABC system (periplasm), encoded by KPSF_03958 and KPSF_03959 and KPSF_03956 and KPSF_03957.
- ATP C10H12N5O13P3 [cytosol] + H2O [cytosol] + Maltotriose C18H32O16 [periplasm] → ADP C10H12N5O10P2 [cytosol] + H+ [cytosol] + Maltotriose C18H32O16 [cytosol] + Phosphate [cytosol]. Maltotriose transport via ABC system (periplasm) (EC 3.6.3), encoded by KPSF_03958 and KPSF_03959 and KPSF_03956 and KPSF_03957.
- ATP C10H12N5O13P3 [cytosol] + H2O [cytosol] + Maltotetraose [periplasm] → ADP C10H12N5O10P2 [cytosol] + H+ [cytosol] + Maltotetraose [cytosol] + Phosphate [cytosol]. Maltotetraose transport via ABC system (periplasm) (EC 3.6.3), encoded by KPSF_03958 and KPSF_03959 and KPSF_03956 and KPSF_03957.
- ATP C10H12N5O13P3 [cytosol] + H2O [cytosol] + Maltose C12H22O11 [periplasm] → ADP C10H12N5O10P2 [cytosol] + H+ [cytosol] + Maltose C12H22O11 [cytosol] + Phosphate [cytosol]. Maltose transport via ABC system (periplasm) (EC 3.6.3.19), encoded by KPSF_03958 and KPSF_03959 and KPSF_03956 and KPSF_03957.
- Maltose C12H22O11 [periplasm] + Phosphoenolpyruvate [cytosol] → Maltose 6'-phosphate [cytosol] + Pyruvate [cytosol]. Maltose transport via PEP:Pyr PTS (periplasm), encoded by KPSF_01970 and KPSF_03152 and KPSF_01969 and KPSF_01968.
- 2 H+ [periplasm] + L-Malate [periplasm] → 2 H+ [cytosol] + L-Malate [cytosol]. Malate transport via proton symport (2 H) (periplasm), encoded by KPSF_01555.
- 3 H+ [periplasm] + L-Malate [periplasm] → 3 H+ [cytosol] + L-Malate [cytosol]. Malate transport via proton symport (3 H) (periplasm), encoded by KPSF_04670 or KPSF_04963.
- D-Mannose 6-phosphate [periplasm] + 2 Phosphate [cytosol] → D-Mannose 6-phosphate [cytosol] + 2 Phosphate [periplasm]. Mannose-6-phosphate transport via phosphate antiport (periplasm), encoded by KPSF_03829.
- D-Mannose [periplasm] + Phosphoenolpyruvate [cytosol] → D-Mannose 6-phosphate [cytosol] + Pyruvate [cytosol]. D-mannose transport via PEP:Pyr PTS (periplasm), encoded by KPSF_01740 and KPSF_01969 and KPSF_01741 and KPSF_01742 and KPSF_01968.
- L-Arabinose [periplasm] + H+ [periplasm] ⇌ L-Arabinose [cytosol] + H+ [cytosol]. L-arabinose transport via proton symport (periplasm), encoded by KPSF_02972.
- L-Arabinose [cytosol] + H+ [periplasm] → L-Arabinose [periplasm] + H+ [cytosol]. L-arabinose transport via proton antiport (periplasm), encoded by KPSF_04527.
- L-Arginine [periplasm] + Ornithine [cytosol] ⇌ L-Arginine [cytosol] + Ornithine [periplasm]. Arginine/ornithine antiporter (periplasm), encoded by KPSF_03164.
- L-Arginine [cytosol] + H+ [periplasm] → L-Arginine [periplasm] + H+ [cytosol]. L-arginine transport out via proton antiport (cytoplasm to periplasm), encoded by KPSF_02374.
- L-Arginine [periplasm] + ATP C10H12N5O13P3 [cytosol] + H2O [cytosol] → ADP C10H12N5O10P2 [cytosol] + L-Arginine [cytosol] + H+ [cytosol] + Phosphate [cytosol]. L-arginine transport via ABC system (periplasm) (EC 3.6.3.21), encoded by (KPSF_00881 and KPSF_00879 and KPSF_00878 and KPSF_00877) or (KPSF_03215 and KPSF_03219 and KPSF_03216 and KPSF_03218 and KPSF_03217).
- 1,5-Diaminopentane [cytosol] + H+ [periplasm] + L-Lysine [periplasm] → 1,5-Diaminopentane [periplasm] + H+ [cytosol] + L-Lysine [cytosol]. Lysine/Cadaverine antiporter (periplasm), encoded by KPSF_04196.
- H+ [periplasm] + L-Lysine [cytosol] → H+ [cytosol] + L-Lysine [periplasm]. L-lysine transport out via proton antiport (cytoplasm to periplasm), encoded by KPSF_02374.
- ATP C10H12N5O13P3 [cytosol] + H2O [cytosol] + L-Lysine [periplasm] → ADP C10H12N5O10P2 [cytosol] + H+ [cytosol] + L-Lysine [cytosol] + Phosphate [cytosol]. L-lysine transport via ABC system (periplasm) (EC 3.6.3.21), encoded by KPSF_00881 and KPSF_00879 and KPSF_00878 and KPSF_00877.
- H+ [periplasm] + L-Lysine [periplasm] → H+ [cytosol] + L-Lysine [cytosol]. L-lysine transport in via proton symport (periplasm), encoded by KPSF_00776.
- Formate [periplasm] + H+ [periplasm] → Formate [cytosol] + H+ [cytosol]. Formate transport via proton symport (uptake only, periplasm), encoded by KPSF_02732.
- Formate [cytosol] → Formate [periplasm]. Formate transport via diffusion (cytoplasm to periplasm), encoded by KPSF_02732.
- ATP C10H12N5O13P3 [cytosol] + Reduced glutathione [cytosol] + H2O [cytosol] → ADP C10H12N5O10P2 [cytosol] + Reduced glutathione [periplasm] + H+ [cytosol] + Phosphate [cytosol]. Glutathione export via ABC system (cytoplasm to periplasm), encoded by KPSF_03192 and KPSF_03193.
- ATP C10H12N5O13P3 [cytosol] + Reduced glutathione [periplasm] + H2O [cytosol] → ADP C10H12N5O10P2 [cytosol] + Reduced glutathione [cytosol] + H+ [cytosol] + Phosphate [cytosol]. Reduced glutathione via ABC system (periplasm), encoded by KPSF_03248 and KPSF_03247 and KPSF_03249 and KPSF_03250.
- H+ [cytosol] + Indole [cytosol] → H+ [periplasm] + Indole [periplasm]. Indole transport via proton symport, irreversible (periplasm), encoded by KPSF_03422 and KPSF_03423.
- H+ [periplasm] + Indole [periplasm] ⇌ H+ [cytosol] + Indole [cytosol]. Indole transport via proton symport, reversible (periplasm), encoded by KPSF_03517.
- H+ [periplasm] + Lactose C12H22O11 [cytosol] → H+ [cytosol] + Lactose C12H22O11 [periplasm]. Lactose transport via proton aniport (periplasm), encoded by KPSF_04527 or KPSF_00783 or KPSF_00172.
- H+ [periplasm] + Lactose C12H22O11 [periplasm] ⇌ H+ [cytosol] + Lactose C12H22O11 [cytosol]. Lactose transport via proton symport (periplasm), encoded by KPSF_04507.